filtered-Reactions.tbl (DriesClose/Validation-PaRMMoSaHN): pyrimidine deoxyribonucleotides de novo biosynthesis IV
Organism: an organism or community that the file does not name
23 reactions and 23 genes.

reaction | equation | compartment | EC | gene rule | PMID
rxn00062_c0: ATP phosphohydrolase (protein-secreting) | H2O + ATP => Phosphate + H+ + ADP | cytosol | 7.1.2.2, 3.6.3.14 | (KDHFCO_10065 and KDHFCO_10075) or KDHFCO_01420 or KDHFCO_01425 or KDHFCO_01725 or KDHFCO_01730 or KDHFCO_06260 or KDHFCO_06265 or KDHFCO_06510 or KDHFCO_08035 or KDHFCO_08250 or KDHFCO_08415 or KDHFCO_09605 or KDHFCO_09630 or KDHFCO_09810 or KDHFCO_09815 or KDHFCO_10050 or KDHFCO_10265 | -
rxn00120_c0: UTP phosphohydrolase | H2O + UTP => Phosphate + H+ + UDP | cytosol | 3.6.1.15 | KDHFCO_08035 | -
rxn00241_c0: GTP phosphohydrolase (vesicle-releasing) | H2O + GTP => Phosphate + H+ + GDP | cytosol | 3.6.1.15 | KDHFCO_08035 | -
rxn00408_c0: CTP phosphohydrolase | H2O + CTP => Phosphate + H+ + CDP | cytosol | 3.6.1.15 | KDHFCO_08035 | -
rxn06076_c0: 2'-Deoxycytidine diphosphate:oxidized-thioredoxin 2'-oxidoreductase | CDP + trdrd => H2O + dCDP + trdox | cytosol | 1.17.4.1 | KDHFCO_08005 and KDHFCO_08010 | -
rxn06641_c0: 2'-Deoxyribonucleoside diphosphate:oxidized-thioredoxin 2'-oxidoreductase | H2O + trdox + 2'-Deoxyribonucleoside diphosphate <=> trdrd + Ribonucleoside diphosphate | cytosol | 1.17.4.1 | KDHFCO_08005 and KDHFCO_08010 | -
rxn05231_c0: 2'-Deoxyadenosine 5'-diphosphate:oxidized-thioredoxin 2'-oxidoreductase | ADP + trdrd => H2O + dADP + trdox | cytosol | 1.17.4.1 | KDHFCO_08005 and KDHFCO_08010 | -
rxn05233_c0: 2'-Deoxyguanosine 5'-diphosphate:oxidized-thioredoxin 2'-oxidoreductase | GDP + trdrd => H2O + dGDP + trdox | cytosol | 1.17.4.1 | KDHFCO_08005 and KDHFCO_08010 | -
rxn06075_c0: 2'-Deoxyuridine 5'-diphosphate:oxidized-thioredoxin 2'-oxidoreductase | UDP + trdrd => H2O + dUDP + trdox | cytosol | 1.17.4.1 | KDHFCO_08005 and KDHFCO_08010 | -
rxn01517_c0: ATP:dUMP phosphotransferase | H+ + ATP + dUMP <=> ADP + dUDP | cytosol | 2.7.4.12, 2.7.4.13, 2.7.4.9 | KDHFCO_02175 | -
rxn00436_c0: Thiamin diphosphate phosphohydrolase | H2O + TPP => Phosphate + 2 H+ + Thiamine phosphate | cytosol | 3.6.1.15 | KDHFCO_08035 | -
rxn00513_c0: ITP phosphohydrolase | H2O + ITP => Phosphate + H+ + IDP | cytosol | 3.6.1.15 | KDHFCO_08035 | -
rxn01520_c0: 5,10-Methylenetetrahydrofolate:dUMP C-methyltransferase | 5-10-Methylenetetrahydrofolate + dUMP => Dihydrofolate + dTMP | cytosol | 2.1.1.45 | KDHFCO_05035 | -
rxn01513_c0: ATP:dTMP phosphotransferase | H+ + ATP + dTMP <=> ADP + dTDP | cytosol | 2.7.4.12, 2.7.4.13, 2.7.4.9 | KDHFCO_02175 or KDHFCO_11165 | -
rxn11007_c0: TMDSf | 5-10-Methylenetetrahydrofolate + dUMP + FMNH2 <=> H+ + FMN + Tetrahydrofolate + dTMP | cytosol | 2.1.1.45 | KDHFCO_05035 | -
rxn01666_c0: NTP phosphohydrolase | H2O + NTP => Phosphate + H+ + NDP | cytosol | 3.6.1.15 | KDHFCO_08035 | -
rxn01677_c0: dUTP nucleotidohydrolase | H2O + dUTP => Phosphate + H+ + dUDP | cytosol | 3.6.1.15 | KDHFCO_08035 | -
rxn09011_c0: nucleoside-triphosphatase (dITP) | H2O + dITP => Phosphate + H+ + dIDP | cytosol | 3.6.1.15 | KDHFCO_08035 | -
rxn09012_c0: nucleoside-triphosphatase (XTP) | H2O + XTP => Phosphate + H+ + XDP | cytosol | 3.6.1.15 | KDHFCO_08035 | -
rxn09516_c0: nucleoside triphosphate phosphohydrolase | H2O + dGTP => Phosphate + H+ + dGDP | cytosol | 3.6.1.15 | KDHFCO_08035 | -
rxn10583_c0: nucleoside triphosphate phosphohydrolase | H2O + dATP => Phosphate + H+ + dADP | cytosol | 3.6.1.15 | KDHFCO_08035 | -
rxn10584_c0: nucleoside triphosphate phosphohydrolase | H2O + dCTP => Phosphate + H+ + dCDP | cytosol | 3.6.1.15 | KDHFCO_08035 | -
rxn38189_c0: NUCLEOSIDE-TRIPHOSPHATASE-RXN | H2O + TTP => Phosphate + H+ + dTDP | cytosol | 3.6.1.15 | KDHFCO_08035 | -

Genes: KDHFCO_10065, KDHFCO_10075, KDHFCO_01420, KDHFCO_01425, KDHFCO_01725, KDHFCO_01730, KDHFCO_06260, KDHFCO_06265, KDHFCO_06510, KDHFCO_08035, KDHFCO_08250, KDHFCO_08415, KDHFCO_09605, KDHFCO_09630, KDHFCO_09810, KDHFCO_09815, KDHFCO_10050, KDHFCO_10265, KDHFCO_02175, KDHFCO_11165, KDHFCO_05035, KDHFCO_08005, KDHFCO_08010